Leukotriene metabolism in Homo sapiens (part 8 of 10)
Subsystem of ecModel (SysBioChalmers/EnzymeConstrained_humanModels), a genome-scale metabolic model of Homo sapiens. It holds 2101 reactions and 206 genes.

- 6.5669e-06 prot_P05181 [extracellular] + pmet_HMR_1150_REV [mitochondria] → 5-oxo-6-trans-LTB4 [mitochondria] + H+ [mitochondria] + NADPH [mitochondria]. (reversible) (No5), encoded by CYP2E1.
- 2.2694e-06 prot_P51589 [extracellular] + pmet_HMR_1150_REV [mitochondria] → 5-oxo-6-trans-LTB4 [mitochondria] + H+ [mitochondria] + NADPH [mitochondria]. (reversible) (No6), encoded by CYP2J2.
- 5.3163e-06 prot_P11511 [extracellular] + pmet_HMR_1150_REV [mitochondria] → 5-oxo-6-trans-LTB4 [mitochondria] + H+ [mitochondria] + NADPH [mitochondria]. (reversible) (No7), encoded by CYP19A1.
- 2.2694e-06 prot_Q16678 [extracellular] + pmet_HMR_1150_REV [mitochondria] → 5-oxo-6-trans-LTB4 [mitochondria] + H+ [mitochondria] + NADPH [mitochondria]. (reversible) (No8), encoded by CYP1B1.
- 6.5669e-06 prot_P11712 [extracellular] + pmet_HMR_1150_REV [mitochondria] → 5-oxo-6-trans-LTB4 [mitochondria] + H+ [mitochondria] + NADPH [mitochondria]. (reversible) (No9), encoded by CYP2C9.
- 2.2694e-06 prot_P10632 [extracellular] + pmet_HMR_1150_REV [mitochondria] → 5-oxo-6-trans-LTB4 [mitochondria] + H+ [mitochondria] + NADPH [mitochondria]. (reversible) (No10), encoded by CYP2C8.
- 2.2694e-06 prot_P04798 [extracellular] + pmet_HMR_1150_REV [mitochondria] → 5-oxo-6-trans-LTB4 [mitochondria] + H+ [mitochondria] + NADPH [mitochondria]. (reversible) (No11), encoded by CYP1A1.
- 2.2694e-06 prot_P05177 [extracellular] + pmet_HMR_1150_REV [mitochondria] → 5-oxo-6-trans-LTB4 [mitochondria] + H+ [mitochondria] + NADPH [mitochondria]. (reversible) (No12), encoded by CYP1A2.
- 2.2694e-06 prot_P13584 [extracellular] + pmet_HMR_1150_REV [mitochondria] → 5-oxo-6-trans-LTB4 [mitochondria] + H+ [mitochondria] + NADPH [mitochondria]. (reversible) (No13), encoded by CYP4B1.
- 2.2694e-06 prot_Q7Z449 [extracellular] + pmet_HMR_1150_REV [mitochondria] → 5-oxo-6-trans-LTB4 [mitochondria] + H+ [mitochondria] + NADPH [mitochondria]. (reversible) (No14), encoded by CYP2U1.
- 6.5669e-06 prot_P08684 [extracellular] + pmet_HMR_1150_REV [mitochondria] → 5-oxo-6-trans-LTB4 [mitochondria] + H+ [mitochondria] + NADPH [mitochondria]. (reversible) (No15), encoded by CYP3A4.
- 2.2694e-06 prot_P24462 [extracellular] + pmet_HMR_1150_REV [mitochondria] → 5-oxo-6-trans-LTB4 [mitochondria] + H+ [mitochondria] + NADPH [mitochondria]. (reversible) (No16), encoded by CYP3A7.
- 2.2694e-06 prot_Q96SQ9 [extracellular] + pmet_HMR_1150_REV [mitochondria] → 5-oxo-6-trans-LTB4 [mitochondria] + H+ [mitochondria] + NADPH [mitochondria]. (reversible) (No17), encoded by CYP2S1.
- 6.5669e-06 prot_Q9HBI6 [extracellular] + pmet_HMR_1150_REV [mitochondria] → 5-oxo-6-trans-LTB4 [mitochondria] + H+ [mitochondria] + NADPH [mitochondria]. (reversible) (No18), encoded by CYP4F11.
- 2.2694e-06 prot_Q86W10 [extracellular] + pmet_HMR_1150_REV [mitochondria] → 5-oxo-6-trans-LTB4 [mitochondria] + H+ [mitochondria] + NADPH [mitochondria]. (reversible) (No19), encoded by CYP4Z1.
- 2.2694e-06 prot_Q9HCS2 [extracellular] + pmet_HMR_1150_REV [mitochondria] → 5-oxo-6-trans-LTB4 [mitochondria] + H+ [mitochondria] + NADPH [mitochondria]. (reversible) (No20), encoded by CYP4F12.
- 2.2694e-06 prot_Q8N118 [extracellular] + pmet_HMR_1150_REV [mitochondria] → 5-oxo-6-trans-LTB4 [mitochondria] + H+ [mitochondria] + NADPH [mitochondria]. (reversible) (No21), encoded by CYP4X1.
- 2.2694e-06 prot_P98187 [extracellular] + pmet_HMR_1150_REV [mitochondria] → 5-oxo-6-trans-LTB4 [mitochondria] + H+ [mitochondria] + NADPH [mitochondria]. (reversible) (No22), encoded by CYP4F8.
- 6.5669e-06 prot_P20813 [extracellular] + pmet_HMR_1150_REV [mitochondria] → 5-oxo-6-trans-LTB4 [mitochondria] + H+ [mitochondria] + NADPH [mitochondria]. (reversible) (No23), encoded by CYP2B6.
- 2.2694e-06 prot_P24903 [extracellular] + pmet_HMR_1150_REV [mitochondria] → 5-oxo-6-trans-LTB4 [mitochondria] + H+ [mitochondria] + NADPH [mitochondria]. (reversible) (No24), encoded by CYP2F1.
- 2.2694e-06 prot_Q16696 [extracellular] + pmet_HMR_1150_REV [mitochondria] → 5-oxo-6-trans-LTB4 [mitochondria] + H+ [mitochondria] + NADPH [mitochondria]. (reversible) (No25), encoded by CYP2A13.
- 2.2694e-06 prot_P20853 [extracellular] + pmet_HMR_1150_REV [mitochondria] → 5-oxo-6-trans-LTB4 [mitochondria] + H+ [mitochondria] + NADPH [mitochondria]. (reversible) (No26), encoded by CYP2A7.
- 6.5669e-06 prot_P11509 [extracellular] + pmet_HMR_1150_REV [mitochondria] → 5-oxo-6-trans-LTB4 [mitochondria] + H+ [mitochondria] + NADPH [mitochondria]. (reversible) (No27), encoded by CYP2A6.
- 6,7-dihydro-5-oxo-LTB4 + ATP + CoA → pmet_HMR_1158_REV in the mitochondria. (reversible) (arm), encoded by ACSL4 or ACSBG1 or ACSL3 or ACSBG2 or SLC27A2 or ACSL1 or ACSL6 or ACSL5 or MEIKIN.
- 0.0095785 prot_O60488 [extracellular] + pmet_HMR_1158_REV [mitochondria] → 5-oxo-12(R)-hydroxy-eicosa-(8E,10E,14Z)-trienoyl-CoA [mitochondria] + AMP [mitochondria] + PPi [mitochondria]. (reversible) (No1), encoded by ACSL4.
- 5-oxo-12(R)-hydroxy-eicosa-(8E,10E,14Z)-trienoyl-CoA + AMP + PPi → pmet_HMR_1158 in the mitochondria. (arm), encoded by ACSL4 or ACSBG1 or ACSL3 or ACSBG2 or SLC27A2 or ACSL1 or ACSL6 or ACSL5 or MEIKIN.
- 0.00023148 prot_O60488 [extracellular] + pmet_HMR_1158 [mitochondria] → 6,7-dihydro-5-oxo-LTB4 [mitochondria] + ATP [mitochondria] + CoA [mitochondria]. (No1), encoded by ACSL4.
- 0.00023148 prot_Q96GR2 [extracellular] + pmet_HMR_1158 [mitochondria] → 6,7-dihydro-5-oxo-LTB4 [mitochondria] + ATP [mitochondria] + CoA [mitochondria]. (No2), encoded by ACSBG1.
- 0.00023148 prot_O95573 [extracellular] + pmet_HMR_1158 [mitochondria] → 6,7-dihydro-5-oxo-LTB4 [mitochondria] + ATP [mitochondria] + CoA [mitochondria]. (No3), encoded by ACSL3.
- 0.00023148 prot_Q5FVE4 [extracellular] + pmet_HMR_1158 [mitochondria] → 6,7-dihydro-5-oxo-LTB4 [mitochondria] + ATP [mitochondria] + CoA [mitochondria]. (No4), encoded by ACSBG2.
- 0.00023148 prot_O14975 [extracellular] + pmet_HMR_1158 [mitochondria] → 6,7-dihydro-5-oxo-LTB4 [mitochondria] + ATP [mitochondria] + CoA [mitochondria]. (No5), encoded by SLC27A2.
- 0.00023148 prot_P33121 [extracellular] + pmet_HMR_1158 [mitochondria] → 6,7-dihydro-5-oxo-LTB4 [mitochondria] + ATP [mitochondria] + CoA [mitochondria]. (No6), encoded by ACSL1.
- 0.00023148 prot_Q9UKU0 [extracellular] + pmet_HMR_1158 [mitochondria] → 6,7-dihydro-5-oxo-LTB4 [mitochondria] + ATP [mitochondria] + CoA [mitochondria]. (No7), encoded by ACSL6.
- 0.00023148 prot_Q9ULC5 [extracellular] + pmet_HMR_1158 [mitochondria] → 6,7-dihydro-5-oxo-LTB4 [mitochondria] + ATP [mitochondria] + CoA [mitochondria]. (No8), encoded by ACSL5.
- 0.00023148 prot_A0A087WXM9 [extracellular] + pmet_HMR_1158 [mitochondria] → 6,7-dihydro-5-oxo-LTB4 [mitochondria] + ATP [mitochondria] + CoA [mitochondria]. (No9), encoded by MEIKIN.
- 5-oxo-12(R)-hydroxy-eicosa-(8E,10E,14Z)-trienoyl-CoA + O2 → pmet_HMR_1161 in the mitochondria. (arm), encoded by ACOX3 or ACOX1.
- 12.8601 prot_O15254 [extracellular] + pmet_HMR_1161 [mitochondria] → 5-oxo-12(R)-hydroxy-eicosa-(2E,8E,10E,14Z)-tetraenoyl-CoA [mitochondria] + H2O2 [mitochondria]. (No1), encoded by ACOX3.
- 5-oxo-12(R)-hydroxy-eicosa-(2E,8E,10E,14Z)-tetraenoyl-CoA [mitochondria] + H2O [mitochondria] + 4.9017e-08 prot_P30084 [extracellular] + 4.9017e-08 prot_P40939 [extracellular] + 4.9017e-08 prot_Q08426 [extracellular] → 3(S),12(R)-dihydroxy-5-oxo-eicosa-(8E,10E,14Z)-trienoyl-CoA [mitochondria]. (No1), encoded by HADHA and EHHADH and ECHS1.
- 3(S),12(R)-dihydroxy-5-oxo-eicosa-(8E,10E,14Z)-trienoyl-CoA [mitochondria] + NAD+ [mitochondria] + 1.5288e-07 prot_P40939 [extracellular] + 1.5288e-07 prot_Q16836 [extracellular] + 1.5288e-07 prot_Q99714 [extracellular] → 3,5-dioxo-12(R)-hydroxy-eicosa-(8E,10E,14Z)-trienoyl-CoA [mitochondria] + H+ [mitochondria] + NADH [mitochondria]. (No1), encoded by HSD17B10 and HADHA and HADH.
- 3,5-dioxo-12(R)-hydroxy-eicosa-(8E,10E,14Z)-trienoyl-CoA [mitochondria] + CoA [mitochondria] + 1.8769e-05 prot_P40939 [extracellular] + 1.8769e-05 prot_P42765 [extracellular] + 1.8769e-05 prot_P55084 [extracellular] → 3-oxo-10(R)-hydroxy-octadeca-(6E,8E,12Z)-trienoyl-CoA [mitochondria] + acetyl-CoA [mitochondria]. (No1), encoded by HADHA and HADHB and ACAA2.
- 3-oxo-10(R)-hydroxy-octadeca-(6E,8E,12Z)-trienoyl-CoA + H2O → pmet_HMR_1170 in the mitochondria. (arm), encoded by ACOT7 or ACOT2 or BAAT or ACOT4 or ACOT1 or ACOT6.
- 8.4175e-07 prot_O00154 [extracellular] + pmet_HMR_1170 [mitochondria] → 3-oxo-10(R)-hydroxy-octadeca-(6E,8E,12Z)-trienoate [mitochondria] + CoA [mitochondria] + H+ [mitochondria]. (No1), encoded by ACOT7.
- 8.4175e-07 prot_P49753 [extracellular] + pmet_HMR_1170 [mitochondria] → 3-oxo-10(R)-hydroxy-octadeca-(6E,8E,12Z)-trienoate [mitochondria] + CoA [mitochondria] + H+ [mitochondria]. (No2), encoded by ACOT2.
- 8.4175e-07 prot_Q14032 [extracellular] + pmet_HMR_1170 [mitochondria] → 3-oxo-10(R)-hydroxy-octadeca-(6E,8E,12Z)-trienoate [mitochondria] + CoA [mitochondria] + H+ [mitochondria]. (No3), encoded by BAAT.
- 8.4175e-07 prot_Q8N9L9 [extracellular] + pmet_HMR_1170 [mitochondria] → 3-oxo-10(R)-hydroxy-octadeca-(6E,8E,12Z)-trienoate [mitochondria] + CoA [mitochondria] + H+ [mitochondria]. (No4), encoded by ACOT4.
- 8.4175e-07 prot_Q86TX2 [extracellular] + pmet_HMR_1170 [mitochondria] → 3-oxo-10(R)-hydroxy-octadeca-(6E,8E,12Z)-trienoate [mitochondria] + CoA [mitochondria] + H+ [mitochondria]. (No5), encoded by ACOT1.
- 1.5964e-07 prot_Q3I5F7 [extracellular] + pmet_HMR_1170 [mitochondria] → 3-oxo-10(R)-hydroxy-octadeca-(6E,8E,12Z)-trienoate [mitochondria] + CoA [mitochondria] + H+ [mitochondria]. (No6), encoded by ACOT6.
- 12.8601 prot_Q15067 [extracellular] + pmet_HMR_1161 [mitochondria] → 5-oxo-12(R)-hydroxy-eicosa-(2E,8E,10E,14Z)-tetraenoyl-CoA [mitochondria] + H2O2 [mitochondria]. (No2), encoded by ACOX1.
- 0.0095785 prot_Q96GR2 [extracellular] + pmet_HMR_1158_REV [mitochondria] → 5-oxo-12(R)-hydroxy-eicosa-(8E,10E,14Z)-trienoyl-CoA [mitochondria] + AMP [mitochondria] + PPi [mitochondria]. (reversible) (No2), encoded by ACSBG1.
- 0.0095785 prot_O95573 [extracellular] + pmet_HMR_1158_REV [mitochondria] → 5-oxo-12(R)-hydroxy-eicosa-(8E,10E,14Z)-trienoyl-CoA [mitochondria] + AMP [mitochondria] + PPi [mitochondria]. (reversible) (No3), encoded by ACSL3.
- 0.0095785 prot_Q5FVE4 [extracellular] + pmet_HMR_1158_REV [mitochondria] → 5-oxo-12(R)-hydroxy-eicosa-(8E,10E,14Z)-trienoyl-CoA [mitochondria] + AMP [mitochondria] + PPi [mitochondria]. (reversible) (No4), encoded by ACSBG2.
- 0.0095785 prot_O14975 [extracellular] + pmet_HMR_1158_REV [mitochondria] → 5-oxo-12(R)-hydroxy-eicosa-(8E,10E,14Z)-trienoyl-CoA [mitochondria] + AMP [mitochondria] + PPi [mitochondria]. (reversible) (No5), encoded by SLC27A2.
- 0.0095785 prot_P33121 [extracellular] + pmet_HMR_1158_REV [mitochondria] → 5-oxo-12(R)-hydroxy-eicosa-(8E,10E,14Z)-trienoyl-CoA [mitochondria] + AMP [mitochondria] + PPi [mitochondria]. (reversible) (No6), encoded by ACSL1.
- 0.0095785 prot_Q9UKU0 [extracellular] + pmet_HMR_1158_REV [mitochondria] → 5-oxo-12(R)-hydroxy-eicosa-(8E,10E,14Z)-trienoyl-CoA [mitochondria] + AMP [mitochondria] + PPi [mitochondria]. (reversible) (No7), encoded by ACSL6.
- 0.0095785 prot_Q9ULC5 [extracellular] + pmet_HMR_1158_REV [mitochondria] → 5-oxo-12(R)-hydroxy-eicosa-(8E,10E,14Z)-trienoyl-CoA [mitochondria] + AMP [mitochondria] + PPi [mitochondria]. (reversible) (No8), encoded by ACSL5.
- 0.0095785 prot_A0A087WXM9 [extracellular] + pmet_HMR_1158_REV [mitochondria] → 5-oxo-12(R)-hydroxy-eicosa-(8E,10E,14Z)-trienoyl-CoA [mitochondria] + AMP [mitochondria] + PPi [mitochondria]. (reversible) (No9), encoded by MEIKIN.
- 2.2694e-06 prot_P10635 [extracellular] + pmet_HMR_1154_REV [mitochondria] → 6,7-dihydro-5-oxo-LTB4 [mitochondria] + H+ [mitochondria] + NADPH [mitochondria]. (reversible) (No2), encoded by CYP2D6.
- 2.2694e-06 prot_P20815 [extracellular] + pmet_HMR_1154_REV [mitochondria] → 6,7-dihydro-5-oxo-LTB4 [mitochondria] + H+ [mitochondria] + NADPH [mitochondria]. (reversible) (No3), encoded by CYP3A5.
- 2.2694e-06 prot_P33260 [extracellular] + pmet_HMR_1154_REV [mitochondria] → 6,7-dihydro-5-oxo-LTB4 [mitochondria] + H+ [mitochondria] + NADPH [mitochondria]. (reversible) (No4), encoded by CYP2C18.
- 6.5669e-06 prot_P05181 [extracellular] + pmet_HMR_1154_REV [mitochondria] → 6,7-dihydro-5-oxo-LTB4 [mitochondria] + H+ [mitochondria] + NADPH [mitochondria]. (reversible) (No5), encoded by CYP2E1.
- 2.2694e-06 prot_P51589 [extracellular] + pmet_HMR_1154_REV [mitochondria] → 6,7-dihydro-5-oxo-LTB4 [mitochondria] + H+ [mitochondria] + NADPH [mitochondria]. (reversible) (No6), encoded by CYP2J2.
- 5.3163e-06 prot_P11511 [extracellular] + pmet_HMR_1154_REV [mitochondria] → 6,7-dihydro-5-oxo-LTB4 [mitochondria] + H+ [mitochondria] + NADPH [mitochondria]. (reversible) (No7), encoded by CYP19A1.
- 2.2694e-06 prot_Q16678 [extracellular] + pmet_HMR_1154_REV [mitochondria] → 6,7-dihydro-5-oxo-LTB4 [mitochondria] + H+ [mitochondria] + NADPH [mitochondria]. (reversible) (No8), encoded by CYP1B1.
- 6.5669e-06 prot_P11712 [extracellular] + pmet_HMR_1154_REV [mitochondria] → 6,7-dihydro-5-oxo-LTB4 [mitochondria] + H+ [mitochondria] + NADPH [mitochondria]. (reversible) (No9), encoded by CYP2C9.
- 2.2694e-06 prot_P10632 [extracellular] + pmet_HMR_1154_REV [mitochondria] → 6,7-dihydro-5-oxo-LTB4 [mitochondria] + H+ [mitochondria] + NADPH [mitochondria]. (reversible) (No10), encoded by CYP2C8.
- 2.2694e-06 prot_P04798 [extracellular] + pmet_HMR_1154_REV [mitochondria] → 6,7-dihydro-5-oxo-LTB4 [mitochondria] + H+ [mitochondria] + NADPH [mitochondria]. (reversible) (No11), encoded by CYP1A1.
- 2.2694e-06 prot_P05177 [extracellular] + pmet_HMR_1154_REV [mitochondria] → 6,7-dihydro-5-oxo-LTB4 [mitochondria] + H+ [mitochondria] + NADPH [mitochondria]. (reversible) (No12), encoded by CYP1A2.
- 2.2694e-06 prot_P13584 [extracellular] + pmet_HMR_1154_REV [mitochondria] → 6,7-dihydro-5-oxo-LTB4 [mitochondria] + H+ [mitochondria] + NADPH [mitochondria]. (reversible) (No13), encoded by CYP4B1.
- 2.2694e-06 prot_Q7Z449 [extracellular] + pmet_HMR_1154_REV [mitochondria] → 6,7-dihydro-5-oxo-LTB4 [mitochondria] + H+ [mitochondria] + NADPH [mitochondria]. (reversible) (No14), encoded by CYP2U1.
- 6.5669e-06 prot_P08684 [extracellular] + pmet_HMR_1154_REV [mitochondria] → 6,7-dihydro-5-oxo-LTB4 [mitochondria] + H+ [mitochondria] + NADPH [mitochondria]. (reversible) (No15), encoded by CYP3A4.
- 2.2694e-06 prot_P24462 [extracellular] + pmet_HMR_1154_REV [mitochondria] → 6,7-dihydro-5-oxo-LTB4 [mitochondria] + H+ [mitochondria] + NADPH [mitochondria]. (reversible) (No16), encoded by CYP3A7.
- 6.5669e-06 prot_P33261 [extracellular] + pmet_HMR_1154_REV [mitochondria] → 6,7-dihydro-5-oxo-LTB4 [mitochondria] + H+ [mitochondria] + NADPH [mitochondria]. (reversible) (No17), encoded by CYP2C19.
- 2.2694e-06 prot_Q96SQ9 [extracellular] + pmet_HMR_1154_REV [mitochondria] → 6,7-dihydro-5-oxo-LTB4 [mitochondria] + H+ [mitochondria] + NADPH [mitochondria]. (reversible) (No18), encoded by CYP2S1.
- 6.5669e-06 prot_Q9HBI6 [extracellular] + pmet_HMR_1154_REV [mitochondria] → 6,7-dihydro-5-oxo-LTB4 [mitochondria] + H+ [mitochondria] + NADPH [mitochondria]. (reversible) (No19), encoded by CYP4F11.
- 2.2694e-06 prot_Q86W10 [extracellular] + pmet_HMR_1154_REV [mitochondria] → 6,7-dihydro-5-oxo-LTB4 [mitochondria] + H+ [mitochondria] + NADPH [mitochondria]. (reversible) (No20), encoded by CYP4Z1.
- 2.2694e-06 prot_Q9HCS2 [extracellular] + pmet_HMR_1154_REV [mitochondria] → 6,7-dihydro-5-oxo-LTB4 [mitochondria] + H+ [mitochondria] + NADPH [mitochondria]. (reversible) (No21), encoded by CYP4F12.
- 2.2694e-06 prot_Q8N118 [extracellular] + pmet_HMR_1154_REV [mitochondria] → 6,7-dihydro-5-oxo-LTB4 [mitochondria] + H+ [mitochondria] + NADPH [mitochondria]. (reversible) (No22), encoded by CYP4X1.
- 2.2694e-06 prot_P98187 [extracellular] + pmet_HMR_1154_REV [mitochondria] → 6,7-dihydro-5-oxo-LTB4 [mitochondria] + H+ [mitochondria] + NADPH [mitochondria]. (reversible) (No23), encoded by CYP4F8.
- 6.5669e-06 prot_P20813 [extracellular] + pmet_HMR_1154_REV [mitochondria] → 6,7-dihydro-5-oxo-LTB4 [mitochondria] + H+ [mitochondria] + NADPH [mitochondria]. (reversible) (No24), encoded by CYP2B6.
- 2.2694e-06 prot_P24903 [extracellular] + pmet_HMR_1154_REV [mitochondria] → 6,7-dihydro-5-oxo-LTB4 [mitochondria] + H+ [mitochondria] + NADPH [mitochondria]. (reversible) (No25), encoded by CYP2F1.
- 2.2694e-06 prot_Q16696 [extracellular] + pmet_HMR_1154_REV [mitochondria] → 6,7-dihydro-5-oxo-LTB4 [mitochondria] + H+ [mitochondria] + NADPH [mitochondria]. (reversible) (No26), encoded by CYP2A13.
- 2.2694e-06 prot_P20853 [extracellular] + pmet_HMR_1154_REV [mitochondria] → 6,7-dihydro-5-oxo-LTB4 [mitochondria] + H+ [mitochondria] + NADPH [mitochondria]. (reversible) (No27), encoded by CYP2A7.
- 6.5669e-06 prot_P11509 [extracellular] + pmet_HMR_1154_REV [mitochondria] → 6,7-dihydro-5-oxo-LTB4 [mitochondria] + H+ [mitochondria] + NADPH [mitochondria]. (reversible) (No28), encoded by CYP2A6.
- 2.1786e-05 prot_P10635 [extracellular] + pmet_HMR_1154 [mitochondria] → 6,7-dihydro-LTB4 [mitochondria] + NADP+ [mitochondria]. (No2), encoded by CYP2D6.
- 2.1786e-05 prot_P20815 [extracellular] + pmet_HMR_1154 [mitochondria] → 6,7-dihydro-LTB4 [mitochondria] + NADP+ [mitochondria]. (No3), encoded by CYP3A5.
- 2.1786e-05 prot_P33260 [extracellular] + pmet_HMR_1154 [mitochondria] → 6,7-dihydro-LTB4 [mitochondria] + NADP+ [mitochondria]. (No4), encoded by CYP2C18.
- 1.177e-05 prot_P05181 [extracellular] + pmet_HMR_1154 [mitochondria] → 6,7-dihydro-LTB4 [mitochondria] + NADP+ [mitochondria]. (No5), encoded by CYP2E1.
- 2.1786e-05 prot_P51589 [extracellular] + pmet_HMR_1154 [mitochondria] → 6,7-dihydro-LTB4 [mitochondria] + NADP+ [mitochondria]. (No6), encoded by CYP2J2.
- 5.3163e-06 prot_P11511 [extracellular] + pmet_HMR_1154 [mitochondria] → 6,7-dihydro-LTB4 [mitochondria] + NADP+ [mitochondria]. (No7), encoded by CYP19A1.
- 2.1786e-05 prot_Q16678 [extracellular] + pmet_HMR_1154 [mitochondria] → 6,7-dihydro-LTB4 [mitochondria] + NADP+ [mitochondria]. (No8), encoded by CYP1B1.
- 1.177e-05 prot_P11712 [extracellular] + pmet_HMR_1154 [mitochondria] → 6,7-dihydro-LTB4 [mitochondria] + NADP+ [mitochondria]. (No9), encoded by CYP2C9.
- 2.1786e-05 prot_P10632 [extracellular] + pmet_HMR_1154 [mitochondria] → 6,7-dihydro-LTB4 [mitochondria] + NADP+ [mitochondria]. (No10), encoded by CYP2C8.
- 2.1786e-05 prot_P04798 [extracellular] + pmet_HMR_1154 [mitochondria] → 6,7-dihydro-LTB4 [mitochondria] + NADP+ [mitochondria]. (No11), encoded by CYP1A1.
- 2.1786e-05 prot_P05177 [extracellular] + pmet_HMR_1154 [mitochondria] → 6,7-dihydro-LTB4 [mitochondria] + NADP+ [mitochondria]. (No12), encoded by CYP1A2.
- 2.1786e-05 prot_P13584 [extracellular] + pmet_HMR_1154 [mitochondria] → 6,7-dihydro-LTB4 [mitochondria] + NADP+ [mitochondria]. (No13), encoded by CYP4B1.
- 2.1786e-05 prot_Q7Z449 [extracellular] + pmet_HMR_1154 [mitochondria] → 6,7-dihydro-LTB4 [mitochondria] + NADP+ [mitochondria]. (No14), encoded by CYP2U1.
- 2.1786e-05 prot_P08684 [extracellular] + pmet_HMR_1154 [mitochondria] → 6,7-dihydro-LTB4 [mitochondria] + NADP+ [mitochondria]. (No15), encoded by CYP3A4.
- 2.1786e-05 prot_P24462 [extracellular] + pmet_HMR_1154 [mitochondria] → 6,7-dihydro-LTB4 [mitochondria] + NADP+ [mitochondria]. (No16), encoded by CYP3A7.
- 1.177e-05 prot_P33261 [extracellular] + pmet_HMR_1154 [mitochondria] → 6,7-dihydro-LTB4 [mitochondria] + NADP+ [mitochondria]. (No17), encoded by CYP2C19.
- 2.1786e-05 prot_Q96SQ9 [extracellular] + pmet_HMR_1154 [mitochondria] → 6,7-dihydro-LTB4 [mitochondria] + NADP+ [mitochondria]. (No18), encoded by CYP2S1.
- 0.0006065 prot_Q9HBI6 [extracellular] + pmet_HMR_1154 [mitochondria] → 6,7-dihydro-LTB4 [mitochondria] + NADP+ [mitochondria]. (No19), encoded by CYP4F11.
- 2.1786e-05 prot_Q86W10 [extracellular] + pmet_HMR_1154 [mitochondria] → 6,7-dihydro-LTB4 [mitochondria] + NADP+ [mitochondria]. (No20), encoded by CYP4Z1.
- 2.1786e-05 prot_Q9HCS2 [extracellular] + pmet_HMR_1154 [mitochondria] → 6,7-dihydro-LTB4 [mitochondria] + NADP+ [mitochondria]. (No21), encoded by CYP4F12.
- 2.1786e-05 prot_Q8N118 [extracellular] + pmet_HMR_1154 [mitochondria] → 6,7-dihydro-LTB4 [mitochondria] + NADP+ [mitochondria]. (No22), encoded by CYP4X1.
- 2.1786e-05 prot_P98187 [extracellular] + pmet_HMR_1154 [mitochondria] → 6,7-dihydro-LTB4 [mitochondria] + NADP+ [mitochondria]. (No23), encoded by CYP4F8.
- 1.177e-05 prot_P20813 [extracellular] + pmet_HMR_1154 [mitochondria] → 6,7-dihydro-LTB4 [mitochondria] + NADP+ [mitochondria]. (No24), encoded by CYP2B6.
- 2.1786e-05 prot_P24903 [extracellular] + pmet_HMR_1154 [mitochondria] → 6,7-dihydro-LTB4 [mitochondria] + NADP+ [mitochondria]. (No25), encoded by CYP2F1.
- 2.1786e-05 prot_Q16696 [extracellular] + pmet_HMR_1154 [mitochondria] → 6,7-dihydro-LTB4 [mitochondria] + NADP+ [mitochondria]. (No26), encoded by CYP2A13.
- 2.1786e-05 prot_P20853 [extracellular] + pmet_HMR_1154 [mitochondria] → 6,7-dihydro-LTB4 [mitochondria] + NADP+ [mitochondria]. (No27), encoded by CYP2A7.
- 1.177e-05 prot_P11509 [extracellular] + pmet_HMR_1154 [mitochondria] → 6,7-dihydro-LTB4 [mitochondria] + NADP+ [mitochondria]. (No28), encoded by CYP2A6.
- 2.1786e-05 prot_P10635 [extracellular] + pmet_HMR_1150 [mitochondria] → 6,7-dihydro-5-oxo-LTB4 [mitochondria] + NADP+ [mitochondria]. (No2), encoded by CYP2D6.
- 2.1786e-05 prot_P20815 [extracellular] + pmet_HMR_1150 [mitochondria] → 6,7-dihydro-5-oxo-LTB4 [mitochondria] + NADP+ [mitochondria]. (No3), encoded by CYP3A5.
- 2.1786e-05 prot_P33260 [extracellular] + pmet_HMR_1150 [mitochondria] → 6,7-dihydro-5-oxo-LTB4 [mitochondria] + NADP+ [mitochondria]. (No4), encoded by CYP2C18.
- 1.177e-05 prot_P05181 [extracellular] + pmet_HMR_1150 [mitochondria] → 6,7-dihydro-5-oxo-LTB4 [mitochondria] + NADP+ [mitochondria]. (No5), encoded by CYP2E1.
- 2.1786e-05 prot_P51589 [extracellular] + pmet_HMR_1150 [mitochondria] → 6,7-dihydro-5-oxo-LTB4 [mitochondria] + NADP+ [mitochondria]. (No6), encoded by CYP2J2.
- 5.3163e-06 prot_P11511 [extracellular] + pmet_HMR_1150 [mitochondria] → 6,7-dihydro-5-oxo-LTB4 [mitochondria] + NADP+ [mitochondria]. (No7), encoded by CYP19A1.
- 2.1786e-05 prot_Q16678 [extracellular] + pmet_HMR_1150 [mitochondria] → 6,7-dihydro-5-oxo-LTB4 [mitochondria] + NADP+ [mitochondria]. (No8), encoded by CYP1B1.
- 1.177e-05 prot_P11712 [extracellular] + pmet_HMR_1150 [mitochondria] → 6,7-dihydro-5-oxo-LTB4 [mitochondria] + NADP+ [mitochondria]. (No9), encoded by CYP2C9.
- 2.1786e-05 prot_P10632 [extracellular] + pmet_HMR_1150 [mitochondria] → 6,7-dihydro-5-oxo-LTB4 [mitochondria] + NADP+ [mitochondria]. (No10), encoded by CYP2C8.
- 2.1786e-05 prot_P04798 [extracellular] + pmet_HMR_1150 [mitochondria] → 6,7-dihydro-5-oxo-LTB4 [mitochondria] + NADP+ [mitochondria]. (No11), encoded by CYP1A1.
- 2.1786e-05 prot_P05177 [extracellular] + pmet_HMR_1150 [mitochondria] → 6,7-dihydro-5-oxo-LTB4 [mitochondria] + NADP+ [mitochondria]. (No12), encoded by CYP1A2.
- 2.1786e-05 prot_P13584 [extracellular] + pmet_HMR_1150 [mitochondria] → 6,7-dihydro-5-oxo-LTB4 [mitochondria] + NADP+ [mitochondria]. (No13), encoded by CYP4B1.
- 2.1786e-05 prot_Q7Z449 [extracellular] + pmet_HMR_1150 [mitochondria] → 6,7-dihydro-5-oxo-LTB4 [mitochondria] + NADP+ [mitochondria]. (No14), encoded by CYP2U1.
- 2.1786e-05 prot_P08684 [extracellular] + pmet_HMR_1150 [mitochondria] → 6,7-dihydro-5-oxo-LTB4 [mitochondria] + NADP+ [mitochondria]. (No15), encoded by CYP3A4.
- 2.1786e-05 prot_P24462 [extracellular] + pmet_HMR_1150 [mitochondria] → 6,7-dihydro-5-oxo-LTB4 [mitochondria] + NADP+ [mitochondria]. (No16), encoded by CYP3A7.
- 2.1786e-05 prot_Q96SQ9 [extracellular] + pmet_HMR_1150 [mitochondria] → 6,7-dihydro-5-oxo-LTB4 [mitochondria] + NADP+ [mitochondria]. (No17), encoded by CYP2S1.
- 0.0006065 prot_Q9HBI6 [extracellular] + pmet_HMR_1150 [mitochondria] → 6,7-dihydro-5-oxo-LTB4 [mitochondria] + NADP+ [mitochondria]. (No18), encoded by CYP4F11.
- 2.1786e-05 prot_Q86W10 [extracellular] + pmet_HMR_1150 [mitochondria] → 6,7-dihydro-5-oxo-LTB4 [mitochondria] + NADP+ [mitochondria]. (No19), encoded by CYP4Z1.
- 2.1786e-05 prot_Q9HCS2 [extracellular] + pmet_HMR_1150 [mitochondria] → 6,7-dihydro-5-oxo-LTB4 [mitochondria] + NADP+ [mitochondria]. (No20), encoded by CYP4F12.
- 2.1786e-05 prot_Q8N118 [extracellular] + pmet_HMR_1150 [mitochondria] → 6,7-dihydro-5-oxo-LTB4 [mitochondria] + NADP+ [mitochondria]. (No21), encoded by CYP4X1.
- 2.1786e-05 prot_P98187 [extracellular] + pmet_HMR_1150 [mitochondria] → 6,7-dihydro-5-oxo-LTB4 [mitochondria] + NADP+ [mitochondria]. (No22), encoded by CYP4F8.
- 1.177e-05 prot_P20813 [extracellular] + pmet_HMR_1150 [mitochondria] → 6,7-dihydro-5-oxo-LTB4 [mitochondria] + NADP+ [mitochondria]. (No23), encoded by CYP2B6.
- 2.1786e-05 prot_P24903 [extracellular] + pmet_HMR_1150 [mitochondria] → 6,7-dihydro-5-oxo-LTB4 [mitochondria] + NADP+ [mitochondria]. (No24), encoded by CYP2F1.
- 2.1786e-05 prot_Q16696 [extracellular] + pmet_HMR_1150 [mitochondria] → 6,7-dihydro-5-oxo-LTB4 [mitochondria] + NADP+ [mitochondria]. (No25), encoded by CYP2A13.
- 2.1786e-05 prot_P20853 [extracellular] + pmet_HMR_1150 [mitochondria] → 6,7-dihydro-5-oxo-LTB4 [mitochondria] + NADP+ [mitochondria]. (No26), encoded by CYP2A7.
- 1.177e-05 prot_P11509 [extracellular] + pmet_HMR_1150 [mitochondria] → 6,7-dihydro-5-oxo-LTB4 [mitochondria] + NADP+ [mitochondria]. (No27), encoded by CYP2A6.
- 1.1431e-06 prot_P16152 [extracellular] + pmet_HMR_1147_REV [mitochondria] → 5-oxo-6-trans-LTB4 [mitochondria] + H+ [mitochondria] + NADPH [mitochondria]. (reversible) (No2), encoded by CBR1.
- 1.1431e-06 prot_O75828 [extracellular] + pmet_HMR_1147_REV [mitochondria] → 5-oxo-6-trans-LTB4 [mitochondria] + H+ [mitochondria] + NADPH [mitochondria]. (reversible) (No3), encoded by CBR3.
- 1.5518e-06 prot_P16152 [extracellular] + pmet_HMR_1147 [mitochondria] → 6-trans-LTB4 [mitochondria] + NADP+ [mitochondria]. (No2), encoded by CBR1.
- 1.5518e-06 prot_O75828 [extracellular] + pmet_HMR_1147 [mitochondria] → 6-trans-LTB4 [mitochondria] + NADP+ [mitochondria]. (No3), encoded by CBR3.
- 5-oxo-6-trans-LTB4 + H+ + NADPH → pmet_HMR_1148 in the peroxisome. (arm), encoded by DHRS4 or CBR1 or CBR3.
- 1.5518e-06 prot_Q9BTZ2 [extracellular] + pmet_HMR_1148 [peroxisome] → 6-trans-LTB4 [peroxisome] + NADP+ [peroxisome]. (No1), encoded by DHRS4.
- 6-trans-LTB4 + NADP+ → pmet_HMR_1148_REV in the peroxisome. (reversible) (arm), encoded by DHRS4 or CBR1 or CBR3.
- 1.1431e-06 prot_Q9BTZ2 [extracellular] + pmet_HMR_1148_REV [peroxisome] → 5-oxo-6-trans-LTB4 [peroxisome] + H+ [peroxisome] + NADPH [peroxisome]. (reversible) (No1), encoded by DHRS4.
- 5-oxo-6-trans-LTB4 + H+ + NADPH → pmet_HMR_1152 in the peroxisome. (arm), encoded by CYP3A43 or CYP2D6 or CYP3A5 or CYP2C18 or CYP2E1 or CYP2J2 or CYP19A1 or CYP1B1 or CYP2C9 or CYP2C8 or CYP1A1 or CYP1A2 or CYP4B1 or CYP2U1 or CYP3A4 or CYP3A7 or CYP2S1 or CYP4F11 or CYP4Z1 or CYP4F12 or CYP4X1 or CYP4F8 or CYP2B6 or CYP2F1 or CYP2A13 or CYP2A7 or CYP2A6 or CYP3A7-CYP3A51P.
- 2.1786e-05 prot_Q9HB55 [extracellular] + pmet_HMR_1152 [peroxisome] → 6,7-dihydro-5-oxo-LTB4 [peroxisome] + NADP+ [peroxisome]. (No1), encoded by CYP3A43.
- 6,7-dihydro-5-oxo-LTB4 + H+ + NADPH → pmet_HMR_1156 in the peroxisome. (arm), encoded by CYP3A43 or CYP2D6 or CYP3A5 or CYP2C18 or CYP2E1 or CYP2J2 or CYP19A1 or CYP1B1 or CYP2C9 or CYP2C8 or CYP1A1 or CYP1A2 or CYP4B1 or CYP2U1 or CYP3A4 or CYP3A7 or CYP2C19 or CYP2S1 or CYP4F11 or CYP4Z1 or CYP4F12 or CYP4X1 or CYP4F8 or CYP2B6 or CYP2F1 or CYP2A13 or CYP2A7 or CYP2A6 or CYP3A7-CYP3A51P.
- 2.1786e-05 prot_Q9HB55 [extracellular] + pmet_HMR_1156 [peroxisome] → 6,7-dihydro-LTB4 [peroxisome] + NADP+ [peroxisome]. (No1), encoded by CYP3A43.
- 6,7-dihydro-LTB4 + NADP+ → pmet_HMR_1156_REV in the peroxisome. (reversible) (arm), encoded by CYP3A43 or CYP2D6 or CYP3A5 or CYP2C18 or CYP2E1 or CYP2J2 or CYP19A1 or CYP1B1 or CYP2C9 or CYP2C8 or CYP1A1 or CYP1A2 or CYP4B1 or CYP2U1 or CYP3A4 or CYP3A7 or CYP2C19 or CYP2S1 or CYP4F11 or CYP4Z1 or CYP4F12 or CYP4X1 or CYP4F8 or CYP2B6 or CYP2F1 or CYP2A13 or CYP2A7 or CYP2A6 or CYP3A7-CYP3A51P.
- 2.2694e-06 prot_Q9HB55 [extracellular] + pmet_HMR_1156_REV [peroxisome] → 6,7-dihydro-5-oxo-LTB4 [peroxisome] + H+ [peroxisome] + NADPH [peroxisome]. (reversible) (No1), encoded by CYP3A43.
- 6,7-dihydro-5-oxo-LTB4 + NADP+ → pmet_HMR_1152_REV in the peroxisome. (reversible) (arm), encoded by CYP3A43 or CYP2D6 or CYP3A5 or CYP2C18 or CYP2E1 or CYP2J2 or CYP19A1 or CYP1B1 or CYP2C9 or CYP2C8 or CYP1A1 or CYP1A2 or CYP4B1 or CYP2U1 or CYP3A4 or CYP3A7 or CYP2S1 or CYP4F11 or CYP4Z1 or CYP4F12 or CYP4X1 or CYP4F8 or CYP2B6 or CYP2F1 or CYP2A13 or CYP2A7 or CYP2A6 or CYP3A7-CYP3A51P.
- 2.2694e-06 prot_Q9HB55 [extracellular] + pmet_HMR_1152_REV [peroxisome] → 5-oxo-6-trans-LTB4 [peroxisome] + H+ [peroxisome] + NADPH [peroxisome]. (reversible) (No1), encoded by CYP3A43.
- 2.2694e-06 prot_P10635 [extracellular] + pmet_HMR_1152_REV [peroxisome] → 5-oxo-6-trans-LTB4 [peroxisome] + H+ [peroxisome] + NADPH [peroxisome]. (reversible) (No2), encoded by CYP2D6.
- 2.2694e-06 prot_P20815 [extracellular] + pmet_HMR_1152_REV [peroxisome] → 5-oxo-6-trans-LTB4 [peroxisome] + H+ [peroxisome] + NADPH [peroxisome]. (reversible) (No3), encoded by CYP3A5.
- 2.2694e-06 prot_P33260 [extracellular] + pmet_HMR_1152_REV [peroxisome] → 5-oxo-6-trans-LTB4 [peroxisome] + H+ [peroxisome] + NADPH [peroxisome]. (reversible) (No4), encoded by CYP2C18.
- 6.5669e-06 prot_P05181 [extracellular] + pmet_HMR_1152_REV [peroxisome] → 5-oxo-6-trans-LTB4 [peroxisome] + H+ [peroxisome] + NADPH [peroxisome]. (reversible) (No5), encoded by CYP2E1.
- 2.2694e-06 prot_P51589 [extracellular] + pmet_HMR_1152_REV [peroxisome] → 5-oxo-6-trans-LTB4 [peroxisome] + H+ [peroxisome] + NADPH [peroxisome]. (reversible) (No6), encoded by CYP2J2.
- 5.3163e-06 prot_P11511 [extracellular] + pmet_HMR_1152_REV [peroxisome] → 5-oxo-6-trans-LTB4 [peroxisome] + H+ [peroxisome] + NADPH [peroxisome]. (reversible) (No7), encoded by CYP19A1.
- 2.2694e-06 prot_Q16678 [extracellular] + pmet_HMR_1152_REV [peroxisome] → 5-oxo-6-trans-LTB4 [peroxisome] + H+ [peroxisome] + NADPH [peroxisome]. (reversible) (No8), encoded by CYP1B1.
- 6.5669e-06 prot_P11712 [extracellular] + pmet_HMR_1152_REV [peroxisome] → 5-oxo-6-trans-LTB4 [peroxisome] + H+ [peroxisome] + NADPH [peroxisome]. (reversible) (No9), encoded by CYP2C9.
- 2.2694e-06 prot_P10632 [extracellular] + pmet_HMR_1152_REV [peroxisome] → 5-oxo-6-trans-LTB4 [peroxisome] + H+ [peroxisome] + NADPH [peroxisome]. (reversible) (No10), encoded by CYP2C8.
- 2.2694e-06 prot_P04798 [extracellular] + pmet_HMR_1152_REV [peroxisome] → 5-oxo-6-trans-LTB4 [peroxisome] + H+ [peroxisome] + NADPH [peroxisome]. (reversible) (No11), encoded by CYP1A1.
- 2.2694e-06 prot_P05177 [extracellular] + pmet_HMR_1152_REV [peroxisome] → 5-oxo-6-trans-LTB4 [peroxisome] + H+ [peroxisome] + NADPH [peroxisome]. (reversible) (No12), encoded by CYP1A2.
- 2.2694e-06 prot_P13584 [extracellular] + pmet_HMR_1152_REV [peroxisome] → 5-oxo-6-trans-LTB4 [peroxisome] + H+ [peroxisome] + NADPH [peroxisome]. (reversible) (No13), encoded by CYP4B1.
- 2.2694e-06 prot_Q7Z449 [extracellular] + pmet_HMR_1152_REV [peroxisome] → 5-oxo-6-trans-LTB4 [peroxisome] + H+ [peroxisome] + NADPH [peroxisome]. (reversible) (No14), encoded by CYP2U1.
- 6.5669e-06 prot_P08684 [extracellular] + pmet_HMR_1152_REV [peroxisome] → 5-oxo-6-trans-LTB4 [peroxisome] + H+ [peroxisome] + NADPH [peroxisome]. (reversible) (No15), encoded by CYP3A4.
- 2.2694e-06 prot_P24462 [extracellular] + pmet_HMR_1152_REV [peroxisome] → 5-oxo-6-trans-LTB4 [peroxisome] + H+ [peroxisome] + NADPH [peroxisome]. (reversible) (No16), encoded by CYP3A7.
- 2.2694e-06 prot_Q96SQ9 [extracellular] + pmet_HMR_1152_REV [peroxisome] → 5-oxo-6-trans-LTB4 [peroxisome] + H+ [peroxisome] + NADPH [peroxisome]. (reversible) (No17), encoded by CYP2S1.
- 6.5669e-06 prot_Q9HBI6 [extracellular] + pmet_HMR_1152_REV [peroxisome] → 5-oxo-6-trans-LTB4 [peroxisome] + H+ [peroxisome] + NADPH [peroxisome]. (reversible) (No18), encoded by CYP4F11.
- 2.2694e-06 prot_Q86W10 [extracellular] + pmet_HMR_1152_REV [peroxisome] → 5-oxo-6-trans-LTB4 [peroxisome] + H+ [peroxisome] + NADPH [peroxisome]. (reversible) (No19), encoded by CYP4Z1.
- 2.2694e-06 prot_Q9HCS2 [extracellular] + pmet_HMR_1152_REV [peroxisome] → 5-oxo-6-trans-LTB4 [peroxisome] + H+ [peroxisome] + NADPH [peroxisome]. (reversible) (No20), encoded by CYP4F12.
- 2.2694e-06 prot_Q8N118 [extracellular] + pmet_HMR_1152_REV [peroxisome] → 5-oxo-6-trans-LTB4 [peroxisome] + H+ [peroxisome] + NADPH [peroxisome]. (reversible) (No21), encoded by CYP4X1.
- 2.2694e-06 prot_P98187 [extracellular] + pmet_HMR_1152_REV [peroxisome] → 5-oxo-6-trans-LTB4 [peroxisome] + H+ [peroxisome] + NADPH [peroxisome]. (reversible) (No22), encoded by CYP4F8.
- 6.5669e-06 prot_P20813 [extracellular] + pmet_HMR_1152_REV [peroxisome] → 5-oxo-6-trans-LTB4 [peroxisome] + H+ [peroxisome] + NADPH [peroxisome]. (reversible) (No23), encoded by CYP2B6.
- 2.2694e-06 prot_P24903 [extracellular] + pmet_HMR_1152_REV [peroxisome] → 5-oxo-6-trans-LTB4 [peroxisome] + H+ [peroxisome] + NADPH [peroxisome]. (reversible) (No24), encoded by CYP2F1.
- 2.2694e-06 prot_Q16696 [extracellular] + pmet_HMR_1152_REV [peroxisome] → 5-oxo-6-trans-LTB4 [peroxisome] + H+ [peroxisome] + NADPH [peroxisome]. (reversible) (No25), encoded by CYP2A13.
- 2.2694e-06 prot_P20853 [extracellular] + pmet_HMR_1152_REV [peroxisome] → 5-oxo-6-trans-LTB4 [peroxisome] + H+ [peroxisome] + NADPH [peroxisome]. (reversible) (No26), encoded by CYP2A7.
- 6.5669e-06 prot_P11509 [extracellular] + pmet_HMR_1152_REV [peroxisome] → 5-oxo-6-trans-LTB4 [peroxisome] + H+ [peroxisome] + NADPH [peroxisome]. (reversible) (No27), encoded by CYP2A6.
- 6,7-dihydro-5-oxo-LTB4 + ATP + CoA → pmet_HMR_1160_REV in the peroxisome. (reversible) (arm), encoded by ACSL4 or ACSBG1 or ACSL3 or ACSBG2 or SLC27A2 or ACSL1 or ACSL6 or ACSL5 or MEIKIN.
- 0.0095785 prot_O60488 [extracellular] + pmet_HMR_1160_REV [peroxisome] → 5-oxo-12(R)-hydroxy-eicosa-(8E,10E,14Z)-trienoyl-CoA [peroxisome] + AMP [peroxisome] + PPi [peroxisome]. (reversible) (No1), encoded by ACSL4.
- 5-oxo-12(R)-hydroxy-eicosa-(8E,10E,14Z)-trienoyl-CoA + AMP + PPi → pmet_HMR_1160 in the peroxisome. (arm), encoded by ACSL4 or ACSBG1 or ACSL3 or ACSBG2 or SLC27A2 or ACSL1 or ACSL6 or ACSL5 or MEIKIN.
- 0.00023148 prot_O60488 [extracellular] + pmet_HMR_1160 [peroxisome] → 6,7-dihydro-5-oxo-LTB4 [peroxisome] + ATP [peroxisome] + CoA [peroxisome]. (No1), encoded by ACSL4.
- 0.00023148 prot_Q96GR2 [extracellular] + pmet_HMR_1160 [peroxisome] → 6,7-dihydro-5-oxo-LTB4 [peroxisome] + ATP [peroxisome] + CoA [peroxisome]. (No2), encoded by ACSBG1.
- 0.00023148 prot_O95573 [extracellular] + pmet_HMR_1160 [peroxisome] → 6,7-dihydro-5-oxo-LTB4 [peroxisome] + ATP [peroxisome] + CoA [peroxisome]. (No3), encoded by ACSL3.
- 0.00023148 prot_Q5FVE4 [extracellular] + pmet_HMR_1160 [peroxisome] → 6,7-dihydro-5-oxo-LTB4 [peroxisome] + ATP [peroxisome] + CoA [peroxisome]. (No4), encoded by ACSBG2.
- 0.00023148 prot_O14975 [extracellular] + pmet_HMR_1160 [peroxisome] → 6,7-dihydro-5-oxo-LTB4 [peroxisome] + ATP [peroxisome] + CoA [peroxisome]. (No5), encoded by SLC27A2.
- 0.00023148 prot_P33121 [extracellular] + pmet_HMR_1160 [peroxisome] → 6,7-dihydro-5-oxo-LTB4 [peroxisome] + ATP [peroxisome] + CoA [peroxisome]. (No6), encoded by ACSL1.
- 0.00023148 prot_Q9UKU0 [extracellular] + pmet_HMR_1160 [peroxisome] → 6,7-dihydro-5-oxo-LTB4 [peroxisome] + ATP [peroxisome] + CoA [peroxisome]. (No7), encoded by ACSL6.
- 0.00023148 prot_Q9ULC5 [extracellular] + pmet_HMR_1160 [peroxisome] → 6,7-dihydro-5-oxo-LTB4 [peroxisome] + ATP [peroxisome] + CoA [peroxisome]. (No8), encoded by ACSL5.
- 0.00023148 prot_A0A087WXM9 [extracellular] + pmet_HMR_1160 [peroxisome] → 6,7-dihydro-5-oxo-LTB4 [peroxisome] + ATP [peroxisome] + CoA [peroxisome]. (No9), encoded by MEIKIN.
- 5-oxo-12(R)-hydroxy-eicosa-(8E,10E,14Z)-trienoyl-CoA + O2 → pmet_HMR_1162 in the peroxisome. (arm), encoded by ACOX3 or ACOX1.
- 12.8601 prot_O15254 [extracellular] + pmet_HMR_1162 [peroxisome] → 5-oxo-12(R)-hydroxy-eicosa-(2E,8E,10E,14Z)-tetraenoyl-CoA [peroxisome] + H2O2 [peroxisome]. (No1), encoded by ACOX3.
- 5-oxo-12(R)-hydroxy-eicosa-(2E,8E,10E,14Z)-tetraenoyl-CoA [peroxisome] + H2O [peroxisome] + 1.5288e-07 prot_P40939 [extracellular] + 1.5288e-07 prot_Q08426 [extracellular] + 1.5288e-07 prot_O75521 [extracellular] + 1.5288e-07 prot_P42126 [extracellular] → 3(S),12(R)-dihydroxy-5-oxo-eicosa-(8E,10E,14Z)-trienoyl-CoA [peroxisome]. (No1), encoded by HADHA and EHHADH and ECI1 and ECI2.
- 3(S),12(R)-dihydroxy-5-oxo-eicosa-(8E,10E,14Z)-trienoyl-CoA [peroxisome] + NAD+ [peroxisome] + 1.5288e-07 prot_Q08426 [extracellular] + 1.5288e-07 prot_P09110 [extracellular] + 1.5288e-07 prot_P51659 [extracellular] → 3,5-dioxo-12(R)-hydroxy-eicosa-(8E,10E,14Z)-trienoyl-CoA [peroxisome] + H+ [peroxisome] + NADH [peroxisome]. (No1), encoded by ACAA1 and EHHADH and HSD17B4.
- 3,5-dioxo-12(R)-hydroxy-eicosa-(8E,10E,14Z)-trienoyl-CoA [peroxisome] + CoA [peroxisome] + 1.8769e-05 prot_P09110 [extracellular] + 1.8769e-05 prot_Q9ULV0 [extracellular] → 3-oxo-10(R)-hydroxy-octadeca-(6E,8E,12Z)-trienoyl-CoA [peroxisome] + acetyl-CoA [peroxisome]. (No1), encoded by ACAA1 and MYO5B.
- 3-oxo-10(R)-hydroxy-octadeca-(6E,8E,12Z)-trienoyl-CoA + H2O → pmet_HMR_1171 in the peroxisome. (arm), encoded by ACOT7 or ACOT2 or BAAT or ACOT4 or ACOT1 or ACOT6.
- 8.4175e-07 prot_O00154 [extracellular] + pmet_HMR_1171 [peroxisome] → 3-oxo-10(R)-hydroxy-octadeca-(6E,8E,12Z)-trienoate [peroxisome] + CoA [peroxisome] + H+ [peroxisome]. (No1), encoded by ACOT7.
- 8.4175e-07 prot_P49753 [extracellular] + pmet_HMR_1171 [peroxisome] → 3-oxo-10(R)-hydroxy-octadeca-(6E,8E,12Z)-trienoate [peroxisome] + CoA [peroxisome] + H+ [peroxisome]. (No2), encoded by ACOT2.